One subsystem of 1382923.3 (emmamglass/PATHGENN), a genome-scale metabolic model of Helicobacter pylori oki154: 14 reactions and 14 genes.
The model file names no subsystems; reactions are grouped by the subsystem or pathway that their identifiers have in BiGG, VMH, KEGG or MetaCyc, so a group may be only a fragment of its pathway.
Gene identifiers with a prefix, such as hpye:HPOKI154_05900, appear to be sequence matches in KEGG and can belong to other species.

1. Phosphoglucomutase, EC 5.4.2.2, 5.4.2.7
   Ribose 1-phosphate ⇌ alpha-D-Ribose 5-phosphate  (cytosol)
   Genes: hpye:HPOKI154_05900 or stur:STURON_00823 or hpye:HPOKI154_06445

2. Transketolase, EC 2.2.1.1
   D-Xylulose5-phosphate + alpha-D-Ribose 5-phosphate ⇌ Sedoheptulose7-phosphate + Glyceraldehyde3-phosphate  (cytosol)
   Genes: hpye:HPOKI154_01905

3. D-Fructose 6-phosphate:D-glyceraldehyde-3-phosphate glycolaldehyde transferase, EC 2.2.1.1
   D-Xylulose5-phosphate + D-Erythrose4-phosphate ⇌ Glyceraldehyde3-phosphate + 6-O-phosphonato-beta-D-fructofuranose  (cytosol)
   Genes: hpye:HPOKI154_01905

4. 2-Dehydro-3-Deoxy-D-Gluconate-6-Phosphate D-Glyceraldehyde-3-Phosphate-Lyase, EC 4.1.2.-, 4.1.2.14
   2-Keto-3-deoxy-6-phosphogluconate ⇌ Pyruvate + Glyceraldehyde3-phosphate  (cytosol)
   Genes: hpye:HPOKI154_05470

5. Transaldolase, EC 2.2.1.2
   Glyceraldehyde3-phosphate + Sedoheptulose7-phosphate ⇌ D-fructose-6-phosphate + D-Erythrose4-phosphate  (cytosol)
   Genes: hpye:HPOKI154_07480

6. 2-Deoxy-D-Ribose-5-Phosphate Acetaldehyde-Lyase (D-Glyceraldehyde-3-Phosphate-Forming), EC 4.1.2.4
   deoxyribose-5-phosphate ⇌ Acetaldehyde + Glyceraldehyde3-phosphate  (cytosol)
   Genes: tid:Thein_0176

7. 2-Deoxy-D-ribose 1-phosphate 1,5-phosphomutase, EC 5.4.2.7
   deoxyribose-1-phosphate ⇌ deoxyribose-5-phosphate  (cytosol)
   Genes: hpye:HPOKI154_05900

8. 5-phosphoribose pyrophosphorylase, EC 2.7.6.1
   ATP + ribose-5-phosphate ⇌ AMP + H+ + PRPP  (cytosol)
   Genes: hpye:HPOKI154_03765

9. 5-phosphoribose isomerase, EC 5.3.1.6
   ribose-5-phosphate ⇌ D-Ribulose5-phosphate  (cytosol)
   Genes: hpye:HPOKI154_02945

10. Erythrose-4-Phosphate Epimerase, EC 5.1.3.1
   D-Ribulose5-phosphate ⇌ D-Xylulose5-phosphate  (cytosol)
   Genes: hpye:HPOKI154_07765

11. Phosphogluconate Dehydrogenase (Decarboxylating), EC 1.1.1.351, 1.1.1.44
   6-Phospho-D-gluconate + NADP ⇌ NADPH + CO2 + D-Ribulose5-phosphate  (cytosol)
   Genes: snu:SPNA45_01674

12. 6-phosphoglucose dehydrogenase, EC 1.1.1.49
   NADP + beta-D-Glucose 6-phosphate ⇌ 6-phospho-D-glucono-1-5-lactone + NADPH + H+  (cytosol)
   Genes: hpye:HPOKI154_05480

13. 6-Phosphogluconolactonase, EC 3.1.1.31
   H2O + 6-phospho-D-glucono-1-5-lactone ⇌ H+ + 6-Phospho-D-gluconate  (cytosol)
   Genes: hpyd:HPOKI128_05195

14. 6-Phospho-D-gluconate hydro-lyase(2-dehydro-3-deoxy-6-phospho-D-gluconate-forming), EC 4.2.1.12
   6-Phospho-D-gluconate → 2-Dehydro-3-deoxy-D-galactonate 6-phosphate + H2O  (cytosol)
   Genes: hpye:HPOKI154_05475

Subsystem: Pentose phosphate pathway